One subsystem of blankName (saracardoso/Metabolic_Models), a genome-scale metabolic model of Homo sapiens: 17 reactions and 33 genes.

reaction | equation | compartment | EC | gene rule | PMID
MAR03933 | formylglutathione + H+ + NADH <=> hydroxymethylglutathione + NAD+ | cytosol | 1.1.1.284 | ADH5 | 18288723
MAR03937 | formylglutathione + H2O => formate + GSH + H+ | cytosol | 3.1.2.12 | ESD | 18288723
MAR04116 | 2 GSH + H2O2 => GSSG + 2 H2O | cytosol | 1.11.1.9, 1.11.1.15 | GPX7 or PRDX1 or PRDX6 or PRDX5 or GPX8 or PRDX3 or GPX4 or PRDX2 or GPX2 or GPX6 or GPX3 or GPX5 or GPX1 | 12427732, 2229017, 25178, 28781, 4209402, 6882790, 7437054 Closed in the default model.
MAR03868 | GSSG + H+ + NADH => 2 GSH + NAD+ | cytosol | 1.8.1.7 | GSR | 10781871, 12821209, 237878, 31912, 4380255, 8981046, 9621574
MAR04175 | GSH + H2O => cys-gly + glutamate | cytosol | 2.3.2.2, 3.4.11.4 | GGT5 or GGT1 or GGTLC2 or GGT7 or GGT2P or GGT6 or GGTLC3 | 1968061, 3511062 Closed in the default model.
MAR04328 | cys-gly + H2O => cysteine + glycine | cytosol | 3.4.11.1, 3.4.11.2 | LAP3 or NPEPPS or ANPEP | 16189153, 9751082 Closed in the default model.
MAR04324 | ATP + cysteine + glutamate => ADP + gamma-glutamyl-cysteine + H+ + Pi | cytosol | 6.3.2.2 | GCLC and GCLM | 10218110, 10978506
MAR04326 | ATP + gamma-glutamyl-cysteine + glycine => ADP + GSH + H+ + Pi | cytosol | 6.3.2.3 | GSS | 10978506, 11080313, 2888673
MAR08769 | alanine [cytosol] + GSH [cytosol] => (5-L-glutamyl)-L-amino acid [extracellular] + cys-gly [extracellular] | several | 2.3.2.2 | GGT5 or GGT1 or GGTLC2 or GGT7 or GGT2P or GGTLC1 or GGT6 | -
MAR08770 | (5-L-glutamyl)-L-amino acid [extracellular] => 5-oxoproline [cytosol] + alanine [cytosol] | several | 2.3.2.4 | GGCT or GGACT | -
MAR03889 | 5-oxoproline + ATP + 2 H2O => ADP + glutamate + H+ + Pi | cytosol | 3.5.2.9 | OPLAH | 10078874, 9516961 Closed in the default model.
MAR04329 | cys-gly + H2O => cysteine + glycine | extracellular | 3.4.11.1, 3.4.11.2 | LAP3 or NPEPPS or ANPEP | 16189153, 9751082 Closed in the default model.
MAR04708 | gamma-glutamyl-cysteine => 5-oxoproline + cysteine | cytosol | 2.3.2.4 | GGCT or GGACT | 6137189 Closed in the default model.
MAR04120 | 2 GSH + H2O2 => GSSG + 2 H2O | extracellular | 1.11.1.9, 1.11.1.15 | GPX7 or PRDX1 or PRDX6 or PRDX5 or GPX8 or PRDX3 or GPX4 or PRDX2 or GPX2 or GPX6 or GPX3 or GPX5 or GPX1 | 12427732, 2229017, 25178, 28781, 4209402, 6882790, 7437054
MAR04176 | GSH + H2O => cys-gly + glutamate | extracellular | 2.3.2.2, 3.4.11.4 | GGT5 or GGT1 or GGTLC2 or GGT7 or GGT2P or GGT6 or GGTLC3 | 1968061, 3511062 Closed in the default model.
MAR03869 | GSSG + H+ + NADH => 2 GSH + NAD+ | mitochondria | 1.8.1.7 | GSR | 10781871, 12821209, 237878, 31912, 4380255, 8981046, 9621574 Closed in the default model.
MAR04121 | 2 GSH + H2O2 => GSSG + 2 H2O | mitochondria | 1.11.1.9, 1.11.1.15 | GPX7 or PRDX1 or PRDX6 or PRDX5 or GPX8 or PRDX3 or GPX4 or PRDX2 or GPX2 or GPX6 or GPX3 or GPX5 or GPX1 | 12427732, 2229017, 25178, 28781, 4209402, 6882790, 7437054 Closed in the default model.

Genes: GSR, OPLAH, ADH5, ESD, GPX7, PRDX1, PRDX6, PRDX5, GPX8, PRDX3, GPX4, PRDX2, GPX2, GPX6, GPX3, GPX5, GPX1, GGT5, GGT1, GGTLC2, GGT7, GGT2P, GGT6, GGTLC3, GCLC, GCLM, GSS, LAP3, NPEPPS, ANPEP, GGCT, GGACT, GGTLC1

Subsystem: Glutathione metabolism